Urea cycle in uncultured Clostridium sp ERR1022438
Subsystem of AGORA2 uncultured Clostridium sp ERR1022438, a genome-scale metabolic model of uncultured Clostridium sp ERR1022438, version 2.01. It holds 7 reactions and 17 genes.

1. N-acetylglutamate synthase, EC 2.3.1.1
   Acetyl-CoA + L-glutamate => N-acetyl-L-glutamate(2-) + CoA + H+  (cytosol)
   Genes: uncultured_Clostridium_sp_ERR1022438.RAST.CDS.987 or (uncultured_Clostridium_sp_ERR1022438.RAST.CDS.879 or uncultured_Clostridium_sp_ERR1022438.RAST.CDS.3738 or uncultured_Clostridium_sp_ERR1022438.RAST.CDS.3295 or uncultured_Clostridium_sp_ERR1022438.RAST.CDS.4811 or uncultured_Clostridium_sp_ERR1022438.RAST.CDS.1022 or uncultured_Clostridium_sp_ERR1022438.RAST.CDS.5863)
   MetaNetX MNXR30582

2. Acetylornithine deacetylase, reversible, EC 3.5.1.14, 3.5.1.16
   N(2)-acetyl-L-ornithine + H2O <=> Acetate + Ornithine  (cytosol)
   Genes: uncultured_Clostridium_sp_ERR1022438.RAST.CDS.4235 or uncultured_Clostridium_sp_ERR1022438.RAST.CDS.873 or uncultured_Clostridium_sp_ERR1022438.RAST.CDS.2971
   MetaNetX MNXR30607

3. ornithine carbamoyltransferase, EC 2.1.3.3
   Carbamoyl phosphate + Ornithine <=> L-citrulline + H+ + phosphate  (cytosol)
   Genes: uncultured_Clostridium_sp_ERR1022438.RAST.CDS.990 or uncultured_Clostridium_sp_ERR1022438.RAST.CDS.2388
   MetaNetX MNXR51003

4. Ornithine Decarboxylase, EC 4.1.1.17
   H+ + Ornithine => CO2 + Putrescine  (cytosol)
   Genes: uncultured_Clostridium_sp_ERR1022438.RAST.CDS.1136
   Rhea 22967; KEGG R00670; MetaNetX MNXR102209

5. Spermidine Synthase, EC 2.5.1.16
   S-Adenosylmethioninamine + Putrescine => 5-Methylthioadenosine + H+ + Spermidine  (cytosol)
   Genes: uncultured_Clostridium_sp_ERR1022438.RAST.CDS.4683 or uncultured_Clostridium_sp_ERR1022438.RAST.CDS.4080
   KEGG R01920; MetaNetX MNXR95860

6. N-acetyl-g-glutamyl-phosphate reductase, EC 1.2.1.38
   2-acetamido-5-oxopentanoate + NADP+ + phosphate <=> N-acetyl-L-gamma-glutamyl phosphate(3-) + H+ + NADPH  (cytosol)
   Genes: uncultured_Clostridium_sp_ERR1022438.RAST.CDS.985 or uncultured_Clostridium_sp_ERR1022438.RAST.CDS.2391
   MetaNetX MNXR571

7. L-Glutamate 5-Semialdehyde Dehydratase (Spontaneous)
   L-Glutamate 5-semialdehyde => 1-Pyrroline-5-carboxylate + H2O + H+  (cytosol)
   Rhea 28237; KEGG R03314; MetaNetX MNXR99897